P_copri_DSM18205 (cumbof/muODE): 8-amino-7-oxononanoate biosynthesis I
Organism: an organism or community that the file does not name
76 reactions and 5 genes.

1. 6-Carboxyhexanoyl-CoA:L-alanine C-carboxyhexanoyltransferase (decarboxylating), EC 2.3.1.47
   H+ + L-Alanine + Pimeloyl-CoA => CO2 + CoA + 8-Amino-7-oxononanoate  (cytosol)
   Genes: NZ_GG662010_1_12
   KEGG R03210; MetaNetX MNXR95854

2. Dodecanoyl-[acyl-carrier protein]:malonyl-CoA C-acyltransferase(decarboxylating, oxoacyl- and enoyl-reducing), EC 1.3.1.9
   H+ + NADH + (2E)-Dodecenoyl-[acp] => NAD + Dodecanoyl-ACP  (cytosol)
   Genes: NZ_GG662012_1_176
   KEGG R04724; MetaNetX MNXR109080

3. dodecanoyl-[acyl-carrier-protein]:malonyl-[acyl-carrier-protein] C-acyltransferase (decarboxylating), EC 2.3.1.179, 2.3.1.41
   H+ + Dodecanoyl-ACP + Malonyl-acyl-carrierprotein- => CO2 + 3-oxotetradecanoyl-acp + ACP  (cytosol)
   Genes: NZ_GG662012_1_174 or NZ_GG662012_1_178 or NZ_GG662012_1_179
   KEGG R04726; MetaNetX MNXR109082

4. (3R)-3-Hydroxytetradecanoyl-[acyl-carrier-protein]:NADP+ oxidoreductase, EC 1.1.1.100
   NADP + HMA <=> H+ + NADPH + 3-oxotetradecanoyl-acp  (cytosol)
   Genes: NZ_GG662012_1_178
   KEGG R04566; MetaNetX MNXR94944

5. (3R)-3-Hydroxybutanoyl-[acyl-carrier-protein] hydro-lyase, EC 4.2.1.59
   (R)-3-Hydroxybutanoyl-[acyl-carrier protein] => H2O + But-2-enoyl-[acyl-carrier protein]  (cytosol)
   KEGG R04428; MetaNetX MNXR94886

6. Butyryl-[acyl-carrier protein]:malonyl-CoA C-acyltransferase(decarboxylating, oxoacyl- and enoyl-reducing), EC 1.3.1.9
   H+ + NADH + But-2-enoyl-[acyl-carrier protein] => NAD + Butyryl-ACP  (cytosol)
   Genes: NZ_GG662012_1_176
   KEGG R04429; MetaNetX MNXR108883

7. butyryl-[acyl-carrier protein]:malonyl-[acyl-carrier-protein] C-acyltransferase (decarboxylating), EC 2.3.1.179, 2.3.1.41
   H+ + Butyryl-ACP + Malonyl-acyl-carrierprotein- => CO2 + 3-Oxohexanoyl-[acp] + ACP  (cytosol)
   Genes: NZ_GG662012_1_174 or NZ_GG662012_1_178 or NZ_GG662012_1_179
   KEGG R04952; MetaNetX MNXR109245

8. (3R)-3-Hydroxyhexanoyl-[acyl-carrier-protein]:NADP+ oxidoreductase, EC 1.1.1.100
   NADP + D-3-Hydroxyhexanoyl-[acp] <=> H+ + NADPH + 3-Oxohexanoyl-[acp]  (cytosol)
   Genes: NZ_GG662012_1_178
   KEGG R04953; MetaNetX MNXR94952

9. 3-hydroxyacyl-[acyl-carrier-protein] dehydratase (n-C4:0), EC 4.2.1.59
   (R)-3-Hydroxyacyl-[acyl-carrier protein] <=> H2O + But-2-enoyl-[acyl-carrier protein]  (cytosol)

10. (3R)-3-Hydroxybutanoyl-[acyl-carrier-protein] hydro-lyase, EC 2.3.1.85, 2.3.1.86
   D-3-Hydroxyhexanoyl-[acp] <=> H2O + (2E)-Hexenoyl-[acp]  (cytosol)
   Genes: NZ_GG662012_1_178
   KEGG R04954; MetaNetX MNXR94887

11. Hexanoyl-[acyl-carrier protein]:malonyl-CoA C-acyltransferase(decarboxylating, oxoacyl- and enoyl-reducing), EC 1.3.1.9
   H+ + NADH + (2E)-Hexenoyl-[acp] => NAD + Hexanoyl-ACP  (cytosol)
   Genes: NZ_GG662012_1_176
   KEGG R04955; MetaNetX MNXR109246

12. hexanoyl-[acyl-carrier protein]:malonyl-[acyl-carrier-protein] C-acyltransferase (decarboxylating), EC 2.3.1.179, 2.3.1.41
   H+ + Hexanoyl-ACP + Malonyl-acyl-carrierprotein- => CO2 + 3-oxooctanoyl-acp + ACP  (cytosol)
   Genes: NZ_GG662012_1_174 or NZ_GG662012_1_178 or NZ_GG662012_1_179
   KEGG R04957; MetaNetX MNXR109248

13. (3R)-3-Hydroxyoctanoyl-[acyl-carrier-protein]:NADP+ oxidoreductase, EC 1.1.1.100
   NADP + (R)-3-Hydroxyoctanoyl-[acyl-carrier protein] <=> H+ + NADPH + 3-oxooctanoyl-acp  (cytosol)
   Genes: NZ_GG662012_1_178
   KEGG R04536; MetaNetX MNXR94953

14. (3R)-3-Hydroxypalmitoyl-[acyl-carrier-protein] hydro-lyase, EC 2.3.1.85, 2.3.1.86
   R-3-hydroxypalmitoyl-acyl-carrierprotein- <=> H2O + (2E)-Hexadecenoyl-[acp]  (cytosol)
   Genes: NZ_GG662012_1_178
   KEGG R04544; MetaNetX MNXR94881

15. Hexadecanoyl-[acyl-carrier protein]:malonyl-CoA C-acyltransferase(decarboxylating, oxoacyl- and enoyl-reducing), EC 1.3.1.9
   H+ + NADH + (2E)-Hexadecenoyl-[acp] => NAD + hexadecanoyl-acp  (cytosol)
   Genes: NZ_GG662012_1_176
   KEGG R04969; MetaNetX MNXR109258

16. trans hexadecenoyl-[acp] reductase, EC 1.3.1.9
   H+ + NADH + (2E)-Hexadecenoyl-[acp] => NAD + Palmitoyl-ACP  (cytosol)
   Genes: NZ_GG662012_1_176

17. 3-oxoacyl-[acyl-carrier-protein] synthase (n-C18:0), EC 2.3.1.179, 2.3.1.41
   H+ + Malonyl-acyl-carrierprotein- + Palmitoyl-ACP => CO2 + ACP + 3-Oxooctadecanoyl-[acyl-carrier protein]  (cytosol)
   Genes: NZ_GG662012_1_179

18. 3-oxoacyl-[acyl-carrier-protein] reductase (n-C18:0), EC 1.1.1.100
   H+ + NADPH + 3-Oxooctadecanoyl-[acyl-carrier protein] <=> NADP + R-3-Hydroxyoctadecanoyl-acyl-carrierprotein-  (cytosol)
   Genes: NZ_GG662012_1_178

19. 3-hydroxyacyl-[acyl-carrier-protein] dehydratase (n-C18:0), EC 4.2.1.59
   R-3-Hydroxyoctadecanoyl-acyl-carrierprotein- => H2O + trans-octadec-2-enoyl-[acyl-carrier protein]  (cytosol)
   KEGG R07764; MetaNetX MNXR94883

20. (3R)-3-Hydroxybutanoyl-[acyl-carrier-protein] hydro-lyase, EC 2.3.1.85, 2.3.1.86
   (R)-3-Hydroxyoctanoyl-[acyl-carrier protein] => H2O + (2E)-Octenoyl-[acp]  (cytosol)
   Genes: NZ_GG662012_1_178
   KEGG R04537; MetaNetX MNXR94888

21. Octanoyl-[acyl-carrier protein]:malonyl-CoA C-acyltransferase(decarboxylating, oxoacyl- and enoyl-reducing), EC 1.3.1.9
   H+ + NADH + (2E)-Octenoyl-[acp] => NAD + Octanoyl-ACP  (cytosol)
   Genes: NZ_GG662012_1_176
   KEGG R04958; MetaNetX MNXR109249

22. Octanoyl-[acyl-carrier protein]:malonyl-[acyl-carrier-protein] C-acyltransferase (decarboxylating), EC 2.3.1.179, 2.3.1.41
   H+ + Octanoyl-ACP + Malonyl-acyl-carrierprotein- => CO2 + 3-oxodecanoyl-acp + ACP  (cytosol)
   Genes: NZ_GG662012_1_174 or NZ_GG662012_1_178 or NZ_GG662012_1_179
   KEGG R04960; MetaNetX MNXR109251

23. (3R)-3-Hydroxydecanoyl-[acyl-carrier-protein]:NADP+ oxidoreductase, EC 1.1.1.100
   H+ + NADPH + 3-oxodecanoyl-acp => NADP + (R)-3-Hydroxydecanoyl-[acyl-carrier protein]  (cytosol)
   Genes: NZ_GG662012_1_178
   KEGG R04534; MetaNetX MNXR94941

24. (3R)-3-Hydroxybutanoyl-[acyl-carrier-protein] hydro-lyase, EC 2.3.1.85, 2.3.1.86
   (R)-3-Hydroxydecanoyl-[acyl-carrier protein] <=> H2O + (2E)-Decenoyl-[acp]  (cytosol)
   Genes: NZ_GG662012_1_178
   KEGG R04535; MetaNetX MNXR94876

25. Decanoyl-[acyl-carrier protein]:malonyl-CoA C-acyltransferase(decarboxylating, oxoacyl- and enoyl-reducing), EC 1.3.1.9
   H+ + NADH + (2E)-Decenoyl-[acp] => NAD + Decanoyl-ACP  (cytosol)
   Genes: NZ_GG662012_1_176
   KEGG R04961; MetaNetX MNXR109252

26. Decanoyl-[acyl-carrier protein]:malonyl-[acyl-carrier-protein] C-acyltransferase (decarboxylating), EC 2.3.1.179, 2.3.1.41
   H+ + Decanoyl-ACP + Malonyl-acyl-carrierprotein- => CO2 + 3-oxododecanoyl-acp + ACP  (cytosol)
   Genes: NZ_GG662012_1_174 or NZ_GG662012_1_178 or NZ_GG662012_1_179
   KEGG R04963; MetaNetX MNXR109254

27. (3R)-3-Hydroxydodecanoyl-[acyl-carrier-protein]:NADP+ oxidoreductase, EC 1.1.1.100
   NADP + D-3-Hydroxydodecanoyl-[acp] <=> H+ + NADPH + 3-oxododecanoyl-acp  (cytosol)
   Genes: NZ_GG662012_1_178
   KEGG R04964; MetaNetX MNXR94942

28. (3R)-3-Hydroxypalmitoyl-[acyl-carrier-protein] hydro-lyase, EC 2.3.1.85, 2.3.1.86
   HMA <=> H2O + (2E)-Tetradecenoyl-[acp]  (cytosol)
   Genes: NZ_GG662012_1_178
   KEGG R04568; MetaNetX MNXR94879

29. Tetradecanoyl-[acyl-carrier protein]:malonyl-CoA C-acyltransferase(decarboxylating, oxoacyl- and enoyl-reducing), EC 1.3.1.9
   H+ + NADH + (2E)-Tetradecenoyl-[acp] => NAD + Myristoyl-ACP  (cytosol)
   Genes: NZ_GG662012_1_176
   KEGG R04966; MetaNetX MNXR109255

30. Tetradecanoyl-[acyl-carrier protein]:malonyl-[acyl-carrier-protein] C-acyltransferase (decarboxylating), EC 2.3.1.179, 2.3.1.41
   H+ + Myristoyl-ACP + Malonyl-acyl-carrierprotein- => CO2 + 3-oxohexadecanoyl-acp + ACP  (cytosol)
   Genes: NZ_GG662012_1_174 or NZ_GG662012_1_178 or NZ_GG662012_1_179
   KEGG R04968; MetaNetX MNXR109257

31. (3R)-3-Hydroxypalmitoyl-[acyl-carrier-protein]:NADP+ oxidoreductase, EC 1.1.1.100
   NADP + R-3-hydroxypalmitoyl-acyl-carrierprotein- <=> H+ + NADPH + 3-oxohexadecanoyl-acp  (cytosol)
   Genes: NZ_GG662012_1_178
   KEGG R04543; MetaNetX MNXR94946

32. (3R)-3-Hydroxybutanoyl-[acyl-carrier protein]:NADP+ oxidoreductase, EC 1.1.1.100
   NADP + (R)-3-Hydroxybutanoyl-[acyl-carrier protein] <=> H+ + NADPH + Acetoacetyl-ACP  (cytosol)
   Genes: NZ_GG662012_1_178
   KEGG R04533; MetaNetX MNXR94951

33. Acyl-[acyl-carrier-protein]:malonyl-[acyl-carrier-protein] C-acyltransferase (decarboxylating), EC 2.3.1.179, 2.3.1.41
   H+ + Malonyl-acyl-carrierprotein- + Acetyl-ACP => CO2 + Acetoacetyl-ACP + ACP  (cytosol)
   Genes: NZ_GG662012_1_174 or NZ_GG662012_1_178 or NZ_GG662012_1_179
   KEGG R04355; MetaNetX MNXR100912

34. 4-methyl-3-oxo-hexanoyl-ACP:NADP+ oxidoreductase, EC 1.1.1.100
   H+ + NADPH + 4-methyl-3-oxo-hexanoyl-ACP <=> NADP + 4-methyl-3-hydroxy-hexanoyl-ACP  (cytosol)
   Genes: NZ_GG662012_1_178

35. 6-methyl-3-oxo-octanoyl-ACP:NADP+ oxidoreductase, EC 1.1.1.100
   H+ + NADPH + 6-methyl-3-oxo-octanoyl-ACP <=> NADP + 6-methyl-3-hydroxy-octanoyl-ACP  (cytosol)
   Genes: NZ_GG662012_1_178

36. 8-methyl-3-oxo-decanoyl-ACP:NADP+ oxidoreductase, EC 1.1.1.100
   H+ + NADPH + 8-methyl-3-oxo-decanoyl-ACP <=> NADP + 8-methyl-3-hydroxy-decanoyl-ACP  (cytosol)
   Genes: NZ_GG662012_1_178

37. 10-methyl-3-oxo-dodecanoyl-ACP:NADP+ oxidoreductase, EC 1.1.1.100
   H+ + NADPH + 10-methyl-3-oxo-dodecanoyl-ACP <=> NADP + 10-methyl-3-hydroxy-dodecanoyl-ACP  (cytosol)
   Genes: NZ_GG662012_1_178

38. 12-methyl-3-oxo-tetra-decanoyl-ACP:NADP+ oxidoreductase, EC 1.1.1.100
   H+ + NADPH + 12-methyl-3-oxo-tetra-decanoyl-ACP <=> NADP + 12-methyl-3-hydroxy-tetra-decanoyl-ACP  (cytosol)
   Genes: NZ_GG662012_1_178

39. 14-methyl-3-oxo-hexa-decanoyl-ACP:NADP+ oxidoreductase, EC 1.1.1.100
   H+ + NADPH + 14-methyl-3-oxo-hexa-decanoyl-ACP <=> NADP + 14-methyl-3-hydroxy-hexa-decanoyl-ACP  (cytosol)
   Genes: NZ_GG662012_1_178

40. 5-methyl-3-oxo-hexanoyl-ACP:NADP+ oxidoreductase, EC 1.1.1.100
   H+ + NADPH + 5-methyl-3-oxo-hexanoyl-ACP <=> NADP + 5-methyl-3-hydroxy-hexanoyl-ACP  (cytosol)
   Genes: NZ_GG662012_1_178

41. 7-methyl-3-oxo-octanoyl-ACP:NADP+ oxidoreductase, EC 1.1.1.100
   H+ + NADPH + 7-methyl-3-oxo-octanoyl-ACP <=> NADP + 7-methyl-3-hydroxy-octanoyl-ACP  (cytosol)
   Genes: NZ_GG662012_1_178

42. 9-methyl-3-oxo-decanoyl-ACP:NADP+ oxidoreductase, EC 1.1.1.100
   H+ + NADPH + 9-methyl-3-oxo-decanoyl-ACP <=> NADP + 9-methyl-3-hydroxy-decanoyl-ACP  (cytosol)
   Genes: NZ_GG662012_1_178

43. 11-methyl-3-oxo-dodecanoyl-ACP:NADP+ oxidoreductase, EC 1.1.1.100
   H+ + NADPH + 11-methyl-3-oxo-dodecanoyl-ACP <=> NADP + 11-methyl-3-hydroxy-dodecanoyl-ACP  (cytosol)
   Genes: NZ_GG662012_1_178

44. 13-methyl-3-oxo-tetra-decanoyl-ACP:NADP+ oxidoreductase, EC 1.1.1.100
   H+ + NADPH + 13-methyl-3-oxo-tetra-decanoyl-ACP <=> NADP + 13-methyl-3-hydroxy-tetra-decanoyl-ACP  (cytosol)
   Genes: NZ_GG662012_1_178

45. 15-methyl-3-oxo-hexa-decanoyl-ACP:NADP+ oxidoreductase, EC 1.1.1.100
   H+ + NADPH + 15-methyl-3-oxo-hexa-decanoyl-ACP <=> NADP + 15-methyl-3-hydroxy-hexa-decanoyl-ACP  (cytosol)
   Genes: NZ_GG662012_1_178

46. 4-methyl-3-oxo-pentanoyl-ACP:NADP+ oxidoreductase, EC 1.1.1.100
   H+ + NADPH + 4-methyl-3-oxo-pentanoyl-ACP <=> NADP + 4-methyl-3-hydroxy-pentanoyl-ACP  (cytosol)
   Genes: NZ_GG662012_1_178

47. 6-methyl-3-oxo-heptanoyl-ACP:NADP+ oxidoreductase, EC 1.1.1.100
   H+ + NADPH + 6-methyl-3-oxo-heptanoyl-ACP <=> NADP + 6-methyl-3-hydroxy-heptanoyl-ACP  (cytosol)
   Genes: NZ_GG662012_1_178

48. 8-methyl-3-oxo-nonanoyl-ACP:NADP+ oxidoreductase, EC 1.1.1.100
   H+ + NADPH + 8-methyl-3-oxo-nonanoyl-ACP <=> NADP + 8-methyl-3-hydroxy-nonanoyl-ACP  (cytosol)
   Genes: NZ_GG662012_1_178

49. 10-methyl-3-oxo-undecanoyl-ACP:NADP+ oxidoreductase, EC 1.1.1.100
   H+ + NADPH + 10-methyl-3-oxo-undecanoyl-ACP <=> NADP + 10-methyl-3-hydroxy-undecanoyl-ACP  (cytosol)
   Genes: NZ_GG662012_1_178

50. 12-methyl-3-oxo-tridecanoyl-ACP:NADP+ oxidoreductase, EC 1.1.1.100
   H+ + NADPH + 12-methyl-3-oxo-tridecanoyl-ACP <=> NADP + 12-methyl-3-hydroxy-tridecanoyl-ACP  (cytosol)
   Genes: NZ_GG662012_1_178

51. 14-methyl-3-oxo-pentadecanoyl-ACP:NADP+ oxidoreductase, EC 1.1.1.100
   H+ + NADPH + 14-methyl-3-oxo-pentadecanoyl-ACP <=> NADP + 14-methyl-3-hydroxy-pentadecanoyl-ACP  (cytosol)
   Genes: NZ_GG662012_1_178

52. 3-Hydroxyoctodecanoyl-ACP:NADP+ oxidoreductase, EC 1.1.1.100
   H+ + NADPH + 3-Oxooctodecanoyl-ACP <=> NADP + 3-Hydroxyoctodecanoyl-ACP  (cytosol)
   Genes: NZ_GG662012_1_178

53. acyl-[acyl-carrier-protein]:NAD+ oxidoreductase, EC 1.3.1.9
   H+ + NADH + trans-2,3-Dehydroacyl-[acyl-carrier protein] => NAD + Acyl-[acyl-carrier protein]  (cytosol)
   Genes: NZ_GG662012_1_176
   KEGG R01403; MetaNetX MNXR106970

54. (3R)-3-Hydroxypalmitoyl-[acyl-carrier protein] hydro-lyase, EC 4.2.1.59
   R-3-hydroxypalmitoyl-acyl-carrierprotein- <=> H2O + 2-Hexadecenoyl-[acyl-carrier protein]  (cytosol)

55. rxn07579, EC 1.3.1.9
   H+ + NADH + (2E)-Octadecenoyl-[acp] => NAD + Stearoyl-[acyl-carrier protein]  (cytosol)
   Genes: NZ_GG662012_1_176
   KEGG R07765; MetaNetX MNXR111353

56. 3-oxoacyl-[acyl-carrier-protein] synthase (n-C12:1), EC 2.3.1.179, 2.3.1.41
   H+ + Malonyl-acyl-carrierprotein- + cis-dec-3-enoyl-[acyl-carrier protein] => CO2 + ACP + 3-oxo-cis-dodec-5-enoyl-[acyl-carrier protein]  (cytosol)
   Genes: NZ_GG662012_1_179

57. 3-oxoacyl-[acyl-carrier-protein] reductase (n-C12:1), EC 1.1.1.100
   H+ + NADPH + 3-oxo-cis-dodec-5-enoyl-[acyl-carrier protein] <=> NADP + (R)-3-hydroxy-cis-dodec-5-enoyl-[acyl-carrier protein]  (cytosol)
   Genes: NZ_GG662012_1_178

58. 3-hydroxyacyl-[acyl-carrier-protein] dehydratase (n-C12:1), EC 4.2.1.59
   (R)-3-hydroxy-cis-dodec-5-enoyl-[acyl-carrier protein] => H2O + trans-3-cis-5-dodecenoyl-[acyl-carrier protein]  (cytosol)

59. enoyl-[acyl-carrier-protein] reductase (NADH) (n-C12:1), EC 1.3.1.9
   H+ + NADH + trans-3-cis-5-dodecenoyl-[acyl-carrier protein] <=> NAD + cis-dodec-5-enoyl-[acyl-carrier protein]  (cytosol)
   Genes: NZ_GG662012_1_176

60. 3-oxoacyl-[acyl-carrier-protein] synthase (n-C14:1), EC 2.3.1.179, 2.3.1.41
   H+ + Malonyl-acyl-carrierprotein- + cis-dodec-5-enoyl-[acyl-carrier protein] => CO2 + ACP + 3-oxo-cis-myristol-7-eoyl-[acyl-carrier protein]  (cytosol)
   Genes: NZ_GG662012_1_179

61. 3-oxoacyl-[acyl-carrier-protein] reductase (n-C14:1), EC 1.1.1.100
   H+ + NADPH + 3-oxo-cis-myristol-7-eoyl-[acyl-carrier protein] <=> NADP + (R)-3-hydroxy-cis-myristol-7-eoyl-[acyl-carrier protein]  (cytosol)
   Genes: NZ_GG662012_1_178

62. 3-hydroxyacyl-[acyl-carrier-protein] dehydratase (n-C14:1), EC 4.2.1.59
   (R)-3-hydroxy-cis-myristol-7-eoyl-[acyl-carrier protein] => H2O + trans-3-cis-7-myristoleoyl-[acyl-carrier protein]  (cytosol)

63. enoyl-[acyl-carrier-protein] reductase (NADH) (n-C14:1), EC 1.3.1.9
   H+ + NADH + trans-3-cis-7-myristoleoyl-[acyl-carrier protein] <=> NAD + Tetradecenoyl-ACP  (cytosol)
   Genes: NZ_GG662012_1_176

64. 3-oxoacyl-[acyl-carrier-protein] synthase (n-C16:1), EC 2.3.1.179, 2.3.1.41
   H+ + Malonyl-acyl-carrierprotein- + Tetradecenoyl-ACP => CO2 + ACP + 3-oxo-cis-palm-9-eoyl-[acyl-carrier protein]  (cytosol)
   Genes: NZ_GG662012_1_179

65. 3-oxoacyl-[acyl-carrier-protein] reductase (n-C16:1), EC 1.1.1.100
   H+ + NADPH + 3-oxo-cis-palm-9-eoyl-[acyl-carrier protein] <=> NADP + (R)-3-hydroxy-cis-palm-9-eoyl-[acyl-carrier protein]  (cytosol)
   Genes: NZ_GG662012_1_178

66. 3-hydroxyacyl-[acyl-carrier-protein] dehydratase (n-C16:1), EC 4.2.1.59
   (R)-3-hydroxy-cis-palm-9-eoyl-[acyl-carrier protein] => H2O + trans-3-cis-9-palmitoleoyl-[acyl-carrier protein]  (cytosol)

67. enoyl-[acyl-carrier-protein] reductase (NADH) (n-C16:1), EC 1.3.1.9
   H+ + NADH + trans-3-cis-9-palmitoleoyl-[acyl-carrier protein] <=> NAD + Hexadecenoyl-ACP  (cytosol)
   Genes: NZ_GG662012_1_176

68. 3-oxoacyl-[acyl-carrier-protein] synthase (n-C18:1), EC 2.3.1.179, 2.3.1.41
   H+ + Malonyl-acyl-carrierprotein- + Hexadecenoyl-ACP => CO2 + ACP + 3-oxo-cis-vacc-11-enoyl-[acyl-carrier protein]  (cytosol)
   Genes: NZ_GG662012_1_179

69. 3-oxoacyl-[acyl-carrier-protein] reductase (n-C18:1), EC 1.1.1.100
   H+ + NADPH + 3-oxo-cis-vacc-11-enoyl-[acyl-carrier protein] <=> NADP + (R)-3-hydroxy-cis-vacc-11-enoyl-[acyl-carrier protein]  (cytosol)
   Genes: NZ_GG662012_1_178

70. 3-hydroxyacyl-[acyl-carrier-protein] dehydratase (n-C18:1), EC 4.2.1.59
   (R)-3-hydroxy-cis-vacc-11-enoyl-[acyl-carrier protein] => H2O + trans-3-cis-11-vacceoyl-[acyl-carrier protein]  (cytosol)

71. enoyl-[acyl-carrier-protein] reductase (NADH) (n-C18:1), EC 1.3.1.9
   H+ + NADH + trans-3-cis-11-vacceoyl-[acyl-carrier protein] <=> NAD + Octadecenoyl-ACP  (cytosol)
   Genes: NZ_GG662012_1_176

72. b-ketoacyl synthetase (Iso-C14:0), EC 2.3.1.179, 2.3.1.41
   12 H+ + 8 NADPH + 4 Malonyl-acyl-carrierprotein- + Iso-C6:0 ACP => 4 H2O + 4 CO2 + 8 NADP + 4 ACP + Iso-C14:0 ACP  (cytosol)
   Genes: NZ_GG662012_1_179

73. b-ketoacyl synthetase (Iso-C15:0), EC 2.3.1.179, 2.3.1.41
   12 H+ + 8 NADPH + 4 Malonyl-acyl-carrierprotein- + Iso-C7:0 ACP => 4 H2O + 4 CO2 + 8 NADP + 4 ACP + iso-C15:0 ACP  (cytosol)
   Genes: NZ_GG662012_1_179

74. b-ketoacyl synthetase (C15:0), EC 2.3.1.179, 2.3.1.41
   15 H+ + 10 NADPH + 5 Malonyl-acyl-carrierprotein- + Fatty Acid (n-C5:0 ACP) => 5 H2O + 5 CO2 + 10 NADP + 5 ACP + pentadecanoyl-ACP (n-C15:0ACP)  (cytosol)
   Genes: NZ_GG662012_1_179

75. b-ketoacyl synthetase (Iso-C16:0), EC 2.3.1.179, 2.3.1.41
   15 H+ + 10 NADPH + 5 Malonyl-acyl-carrierprotein- + Iso-C6:0 ACP => 5 H2O + 5 CO2 + 10 NADP + 5 ACP + Iso-C16:0 ACP  (cytosol)
   Genes: NZ_GG662012_1_179

76. b-ketoacyl synthetase (C17:0), EC 2.3.1.179, 2.3.1.41
   18 H+ + 12 NADPH + 6 Malonyl-acyl-carrierprotein- + Fatty Acid (n-C5:0 ACP) => 6 H2O + 6 CO2 + 12 NADP + 6 ACP + heptadecanoyl-ACP (n-C17:0ACP)  (cytosol)
   Genes: NZ_GG662012_1_179